brassinolide biosynthesis II in Phenylobacterium zucineum
Subsystem of Phenylobacterium-zucineum (paromita98/RECONSTRUCTION-OF-GENOME-SCALE-METABOLIC-MODEL), a genome-scale metabolic model of Phenylobacterium zucineum. It holds 4 reactions.

1. 3beta-hydroxycholanate 3-dehydrogenase (NAD+) forming isoLCA (rxn41954_c0), EC 1.1.1.391
   NAD + Isolithocholate <=> H+ + NADH + 3-Oxo-5beta-cholanate  (cytosol)

2. 3beta-hydroxycholanate 3-dehydrogenase (NADP+) forming isoLCA (rxn42689_c0), EC 1.1.1.393
   NADP + Isolithocholate <=> H+ + NADPH + 3-Oxo-5beta-cholanate  (cytosol)

3. 3beta-hydroxycholanate 3-dehydrogenase (NAD+) forming isoDCA (rxn42927_c0)
   NAD + 3beta,12alpha-dihydroxy-5beta-cholan-24-oate <=> H+ + NADH + (5beta,12alpha)-12-hydroxy-3-oxocholan-24-oate  (cytosol)

4. 3beta-hydroxycholanate 3-dehydrogenase (NADP+) forming isoDCA (rxn48035_c0), EC 1.1.1.393
   NADP + 3beta,12alpha-dihydroxy-5beta-cholan-24-oate <=> H+ + NADPH + (5beta,12alpha)-12-hydroxy-3-oxocholan-24-oate  (cytosol)